One subsystem of 698957.3 (emmamglass/bacterialvaginosis_interactions), a genome-scale metabolic model of Gardnerella vaginalis 1500E: 8 reactions and 6 genes.
The model file names no subsystems; reactions are grouped by the subsystem or pathway that their identifiers have in BiGG, VMH, KEGG or MetaCyc, so a group may be only a fragment of its pathway.
Identifiers like slac:SKTS_14590 are KEGG genes, often of other species, which seem to stand in for this genome's matching genes.

- UDP-N-acetylmuramoyl-L-alanyl-D-glutamyl-L-lysine + ATP + Ala-Ala ⇌ UDP-N-acetylmuramoyl-L-alanyl-D-glutamyl-L-lysyl-D-alanyl-D-alanine + ADP + Phosphate + H+ in the cytosol. Udp-N-Acetylmuramoyl-L-Alanyl-D-Glutamyl-L-Lysine:Alanyl-D-Alanine Ligase (Adp-Forming) (EC 6.3.2.10), encoded by slac:SKTS_14590 or gva:HMPREF0424_1105.
- Bactoprenyl diphosphate + H2O → Phosphate + 2 H+ + Undecaprenylphosphate in the cytosol. Undecaprenyl-diphosphate phosphohydrolase (EC 3.6.1.27), encoded by slu:KE3_1649.
- Undecaprenylphosphate + UDPMurAc(oyl-L-Ala-D-gamma-Glu-L-Lys-D-Ala-D-Ala) ⇌ MurAc(oyl-L-Ala-D-gamma-Glu-L-Lys-D-Ala-D-Ala)-diphospho- undecaprenol + UMP in the cytosol. Udpmurac(Oyl-L-Ala-D-Gamma-Glu-L-Lys-D-Ala-D-Ala):Undecaprenyl-Phosphate Phospho-N-Acetylmuramoyl-Pentapeptide-Transferase (EC 2.7.8.13), encoded by gva:HMPREF0424_1104.
- Undecaprenylphosphate + UDP-N-acetylmuramoyl-L-alanyl-D-glutamyl-6-carboxy-L-lysyl-D-alanyl- D-alanine ⇌ Undecaprenyl-diphospho-N-acetylmuramoyl-L-alanyl-D-glutamyl-meso-2-6-diaminopimeloyl-D-alanyl-D-alanine + UMP in the cytosol. Udp-N-Acetylmuramoyl-L-Alanyl-Gamma-D-Glutamyl-Meso-2,6-Diaminopimeloyl-D-Alanyl-D-Alanine:Undecaprenyl-Phosphate Phospho-N-Acetylmuramoyl-Pentapeptide-Transferase (EC 2.7.8.13), encoded by gva:HMPREF0424_1104.
- UDP-N-acetylglucosamine + Undecaprenyl-diphospho-N-acetylmuramoyl-L-alanyl-D-glutamyl-meso-2-6-diaminopimeloyl-D-alanyl-D-alanine ⇌ Undecaprenyl-diphospho-N-acetylmuramoyl--N-acetylglucosamine-L-ala-D-glu-meso-2-6-diaminopimeloyl-D-ala-D-ala + UDP in the cytosol. Udp-N-Acetyl-D-Glucosamine:Undecaprenyl-Diphospho-N-Acetylmuramoyl-L-Alanyl-Gamma-D-Glutamyl-Meso-2,6-Diaminopimeloyl-D-Alanyl-D-Alanine 4-Beta-N-Acetylglucosaminlytransferase (EC 2.4.1.227), encoded by lxy:O159_16300 or gva:HMPREF0424_1101.
- UDP-N-acetylglucosamine + MurAc(oyl-L-Ala-D-gamma-Glu-L-Lys-D-Ala-D-Ala)-diphospho- undecaprenol ⇌ Undecaprenyl-diphospho-N-acetylmuramoyl-(N-acetylglucosamine)-L-alanyl-gamma-D-glutamyl-L-lysyl-D-alanyl-D-alanine + UDP in the cytosol. Udp-N-Acetyl-D-Glucosamine:N-Acetyl-Alpha-D-Muramyl(Oyl-L-Ala-Gamma-D-Glu-L-Lys-D-Ala-D-Ala)-Diphosphoundecaprenol 4-Beta-N-Acetylglucosaminlytransferase (EC 2.4.1.227), encoded by lxy:O159_16300 or gva:HMPREF0424_1101.
- ATP + L-Lysine + UDP-N-acetylmuramoyl-L-alanyl-D-glutamate → UDP-N-acetylmuramoyl-L-alanyl-gamma-D-glutamyl-L-lysine + ADP + Phosphate + H+ in the cytosol. UDP-N-acetylmuramoyl-L-alanyl-D-glutamate:L-lysine ligase (EC 6.3.2.7), no gene assigned.
- ATP + Ala-Ala + UDP-N-acetylmuramoyl-L-alanyl-gamma-D-glutamyl-L-lysine → UDPMurAc(oyl-L-Ala-D-gamma-Glu-L-Lys-D-Ala-D-Ala) + ADP + Phosphate + H+ in the cytosol. UDP-N-acetylmuramoyl-L-alanyl-D-glutamyl-L-lysine:alanyl-D-alanine (EC 6.3.2.10), no gene assigned.

Genes: slac:SKTS_14590, gva:HMPREF0424_1105, gva:HMPREF0424_1104, lxy:O159_16300, gva:HMPREF0424_1101, slu:KE3_1649

Subsystem: Peptidoglycan biosynthesis